AGORA2 Campylobacter coli 84 2: Arginine and proline metabolism
Organism: Campylobacter coli 84 2
29 reactions and 33 genes.

- 1-Pyrroline-4-hydroxy-2-carboxylate + H2O + H+ <-> 2,5-Dioxopentanoate + Ammonium in the cytosol. 1-Pyrroline-4-hydroxy-2-carboxylate aminohydrolase (decyclizing) (EC 3.5.4.22), encoded by CCO12_RS08230.
- 5-Deoxyadenosine + H2O -> 5-deoxyribose + Adenine in the cytosol. 5-deoxyadenosine nuclosidase, no gene assigned.
- N-acetyl-L-glutamate(2-) + ATP -> N-acetyl-L-gamma-glutamyl phosphate(3-) + ADP in the cytosol. acetylglutamate kinase (EC 2.7.2.8), encoded by 887287.3.1603_2.peg.
- N(2)-acetyl-L-ornithine + Carbamoyl phosphate -> N-Acetyl-L-citrulline + phosphate in the cytosol. N-acetylornithine carbamoyltransferase (EC 2.1.3.9), encoded by WP_002799546.1 or CCO12_RS08055.
- N(2)-acetyl-L-ornithine + 2-Oxoglutarate <-> 2-acetamido-5-oxopentanoate + L-glutamate in the cytosol. acetylornithine transaminase (EC 2.6.1.11), encoded by 887287.3.1604_7.peg.
- ATP + L-glutamate -> ADP + L-Glutamate 5-phosphate in the cytosol. glutamate 5-kinase (EC 2.7.2.11), encoded by 887287.3.696.peg.
- L-Glutamate 5-phosphate + H+ + NADPH <-> L-Glutamate 5-semialdehyde + NADP+ + phosphate in the cytosol. Glutamate-5-semialdehyde dehydrogenase, reversible (EC 1.2.1.41), encoded by 887287.3.117.peg.
- S-Adenosyl-L-methionine + H+ -> S-Adenosylmethioninamine + CO2 in the cytosol. Adenosylmethionine Decarboxylase (EC 4.1.1.50), no gene assigned.
- Allophanate + H2O + 3 H+ -> 2 CO2 + 2 Ammonium in the cytosol. allophanate hydrolase (EC 3.5.1.54), encoded by (FOC43_RS08495 [WP_002790390.1] or WP_002799965.1) or (CCO12_RS03050 and CCO12_RS03055).
- 4-Guanidinobutanamide + H2O -> 4-Guanidinobutanoate + Ammonium in the cytosol. amidase (EC 3.5.1.4), encoded by CCO12_RS05110 or CCO12_RS01945.
- 4-Aminobutanoate + L-arginine <-> 4-Guanidinobutanoate + Ornithine in the cytosol. L-Arginine:glycine amidinotransferase, encoded by CCO12_RS04435 or FOC43_RS06105 [WP_002778066.1].
- H2O + 2-Phenylacetamide -> Ammonium + phenylacetate in the cytosol. amidase (EC 3.5.1.4), encoded by CCO12_RS01945 or CCO12_RS05110.
- Acetamide + H2O -> Acetate + Ammonium in the cytosol. amidase (EC 3.5.1.4), encoded by CCO12_RS05110 or CCO12_RS01945.
- Acrylamide + H2O -> acrylate + Ammonium in the cytosol. amidase (EC 3.5.1.4), encoded by CCO12_RS05110 or CCO12_RS01945.
- L-arginine + H+ -> agmatinium(2+) + CO2 in the cytosol. arginine decarboxylase (EC 4.1.1.19), encoded by speA [WP_002776646.1] or CCO12_RS01335.
- agmatinium(2+) + H2O -> N-Carbamoylputrescine + Ammonium in the cytosol. Agmantine deiminase (EC 3.5.3.12), encoded by CCO12_RS05120.
- creatinine + H2O + H+ <-> N-Methylhydantoin + Ammonium in the cytosol. Creatinine iminohydrolase, encoded by CCO12_RS00815 or CCO12_RS01560 or ribA [WP_002778984.1].
- 2-Oxoglutarate + erythro-4-hydroxy-L-glutamate(1-) -> 4-hydroxy-2-oxoglutarate(2-) + L-glutamate in the cytosol. L-Erythro-4-Hydroxyglutamate:2-Oxoglutarate Aminotransferase (EC 2.6.1.1), encoded by CCO12_RS01325 or FOC43_RS03865 [WP_002780059.1] or CCO12_RS04595 or WP_002778622.1.
- gamma-glutamyl-gamma-butyraldehyde + H2O + NADP+ <-> gamma-glutamyl-gamma aminobutyric acid + 2 H+ + NADPH in the cytosol. gamma-glutamyl-gamma aminobutyric acid dehydrogenase (EC 1.2.1.-), encoded by WP_002804984.1 or CCO12_RS06990.
- gamma-glutamyl-gamma-butyraldehyde + H2O + NAD+ <-> gamma-glutamyl-gamma aminobutyric acid + 2 H+ + NADH in the cytosol. Gamma-glutamyl-gamma aminobutyric acid dehydrogenase, NAD (EC 1.2.1.-), encoded by WP_002804984.1 or CCO12_RS06990.
- ATP + Reduced glutathione + Spermidine -> ADP + Glutathionylspermidine + H+ + phosphate in the cytosol. Glutathionylspermidine synthetase (EC 6.3.1.8), encoded by WP_002799625.1.
- S-Adenosyl-L-methionine + [Myeline basic protein] L-arginine <-> S-Adenosyl-L-homocysteine + H+ + [Myeline basic protein] N(omega)-methyl-L-arginine in the cytosol. S-Adenosyl-L-methionine:[myelin-basic-protein]-arginine N-omega methyltransferase, encoded by FOC43_RS04910 [WP_002782930.1].
- 5-Methylthioadenosine + H2O -> 5-Methylthio-D-ribose + Adenine in the cytosol. methylthioadenosine nucleosidase (EC 3.2.2.16), no gene assigned.
- NADP+ + L-proline <-> 1-Pyrroline-5-carboxylate + 2 H+ + NADPH in the cytosol. L-ProlineNADP+ 5-oxidoreductase (EC 1.5.1.2), encoded by CCO12_RS02560 or WP_002780246.1.
- NAD+ + L-proline -> 1-Pyrroline-5-carboxylate + 2 H+ + NADH in the cytosol. L-ProlineNAD+ 5-Oxidoreductase (EC 1.5.1.2, 1.5.99.8), encoded by CCO12_RS02560 or WP_002780246.1.
- FAD + L-proline -> 1-Pyrroline-5-carboxylate + FADH2 + H+ in the cytosol. Proline Dehydrogenase (EC 1.5.-.-, 1.5.99.8), encoded by CCO12_RS04025.
- trans-4-hydroxy-L-proline + FAD <-> L-1-Pyrroline-3-hydroxy-5-carboxylate + FADH2 + H+ in the cytosol. Proline dehydrogenase (trans-4-Hydroxy-L-proline) (EC 1.5.99.8), encoded by CCO12_RS04025.
- Putrescine + Spermidine <-> trimethylenediaminium + Homospermidine in the cytosol. Spermidine:putrescine 4-aminobutyltransferase, encoded by WP_002779956.1.
- H2O + 2 H+ + Urea -> CO2 + 2 Ammonium in the cytosol. urease (EC 3.5.1.5), encoded by CCO12_RS05110.

Genes: CCO12_RS08230, 887287.3.1603_2.peg, WP_002799546.1, CCO12_RS08055, 887287.3.1604_7.peg, CCO12_RS05120, FOC43_RS08495, WP_002799965.1, CCO12_RS03050, CCO12_RS03055, CCO12_RS05110, CCO12_RS01945, CCO12_RS04435, FOC43_RS06105, speA, CCO12_RS01335, CCO12_RS00815, CCO12_RS01560, ribA, CCO12_RS01325, FOC43_RS03865, CCO12_RS04595, WP_002778622.1, 887287.3.117.peg, WP_002804984.1, CCO12_RS06990, 887287.3.696.peg, WP_002799625.1, FOC43_RS04910, CCO12_RS02560, WP_002780246.1, CCO12_RS04025, WP_002779956.1